EMBL GEMs Paenibacillus antibioticophila GD11: Starch and sucrose metabolism
Organism: Paenibacillus antibioticophila GD11
3 reactions and 5 genes.
The model file names no subsystems; reactions are grouped by the subsystem or pathway that their identifiers have in BiGG, VMH, KEGG or MetaCyc, so a group may be only a fragment of its pathway.

1. Beta-glucosidase (BGLA), EC 3.2.1.74
   H2O + Cellobiose => 2 D-Glucose  (cytosol)
   Genes: WP_044480410.1 or WP_081671854.1

2. Alpha glucosidase (MALT), EC 3.2.1.20
   H2O + Maltose => 2 D-Glucose  (cytosol)
   Genes: WP_044480350.1 or WP_044482346.1

3. Maltose phosphorylase (MPL), EC 2.4.1.8
   Maltose + Phosphate => D-Glucose + Beta D Glucose 1 phosphate  (cytosol)
   Genes: WP_044480364.1

Genes: WP_044480410.1, WP_081671854.1, WP_044480350.1, WP_044482346.1, WP_044480364.1